Vitamin B2 metabolism in Streptococcus pneumoniae MNZ41
Subsystem of AGORA2 Streptococcus pneumoniae MNZ41, a genome-scale metabolic model of Streptococcus pneumoniae MNZ41, version 2.01. It holds 11 reactions and 9 genes.

1. 3,4-Dihydroxy-2-butanone-4-phosphate synthase, EC 4.1.99.12
   D-ribulose 5-phosphate(2-) → 3,4-dihydroxy-2-butanone 4-phosphate + Formate + proton  (cytosol)
   Genes: 1315310.3.1078_6.peg

2. riboflavin synthase, EC 2.5.1.9
   4-(1-D-Ribitylamino)-5-aminouracil + 3,4-dihydroxy-2-butanone 4-phosphate → 6,7-Dimethyl-8-(1-D-ribityl)lumazine + 2 Water + hydrogenphosphate  (cytosol)
   Genes: 1315310.3.1079_8.peg

3. riboflavin synthase, EC 2.5.1.9
   2 6,7-Dimethyl-8-(1-D-ribityl)lumazine → 4-(1-D-Ribitylamino)-5-aminouracil + Riboflavin  (cytosol)
   Genes: 1315310.3.1077_10.peg

4. Riboflavin Kinase, EC 2.7.1.26
   ATP + Riboflavin → ADP + FMN + proton  (cytosol)
   Genes: 1315310.3.1634_19_17.peg

5. FMN Adenylyltransferase, EC 2.7.7.2
   ATP + FMN + proton → Flavin adenine dinucleotide oxidized + Diphosphate  (cytosol)
   Genes: 1315310.3.1634_19_17.peg

6. diaminohydroxyphosphoribosylaminopryrimidine deaminase (25drapp), EC 3.5.4.26
   2,5-Diamino-6-(ribosylamino)-4-(3H)-pyrimidinone 5-phosphate + Water + proton → 5-Amino-6-(5-phosphoribosylamino)uracil + Ammonium  (cytosol)
   Genes: 1315310.3.1076_2_5.peg

7. 5-amino-6-(5-phosphoribosylamino)uracil reductase, EC 1.1.1.193
   5-Amino-6-(5-phosphoribosylamino)uracil + proton + Nicotinamide adenine dinucleotide phosphate - reduced → 5-Amino-6-(5-phosphoribitylamino)uracil + Nicotinamide adenine dinucleotide phosphate  (cytosol)
   Genes: 1315310.3.1076_2_5.peg

8. Ferroxidase, EC 1.16.3.1
   4 Fe2+ + 4 proton + O2 → 4 Fe3+ + 2 Water  (cytosol)
   Genes: SP6UMMC_RS0106445

9. GTP cyclohydrolase II, EC 3.5.4.25
   GTP + 3 Water → 2,5-Diamino-6-hydroxy-4-(5-phosphoribosylamino)-pyrimidine + Formate + 2 proton + Diphosphate  (cytosol)
   Genes: 1315310.3.1078_6.peg

10. diaminohydroxyphosphoribosylaminopyrimidine deaminase, EC 3.5.4.26
   2,5-Diamino-6-hydroxy-4-(5-phosphoribosylamino)-pyrimidine + Water + proton → 5-Amino-6-(5-phosphoribosylamino)uracil + Ammonium  (cytosol)
   Genes: SP6UMMC_RS0105425 and SP6UMMC_RS0105425

11. GTP diphosphokinase, EC 2.7.6.5
   ATP + GTP → AMP + Guanosine 3-diphosphate 5-triphosphate + proton  (cytosol)
   Genes: SP6UMMC_RS0108770 or SP6UMMC_RS0110030